allOutput (diCenzo-GC/S_meliloti_pSymA_swapping): Phenylalanine metabolism
Organism: an organism or community that the file does not name
6 reactions and 11 genes.
The model file names no subsystems; reactions are grouped by the subsystem or pathway that their identifiers have in BiGG, VMH, KEGG or MetaCyc, so a group may be only a fragment of its pathway.

- 2-Oxoglutarate + L-Phenylalanine <=> L-Glutamate + Phenylpyruvate in the cytosol. L-Phenylalanine:2-oxoglutarate aminotransferase (EC 2.6.1.1, 2.6.1.5, 2.6.1.57), encoded by (smc03885 and (smc02393 or smc00710 or Annotated_BL225C.CDS.11992)) or ((smc03885 and (smc02393 or smc00710))).
- O2 + Phenylpyruvate => CO2 + 2-Hydroxyphenylacetate in the cytosol. Phenylpyruvate:oxygen oxidoreductase (hydroxylating,decarboxylating) (EC 1.13.11.27), encoded by (smc03211 or Annotated_BL225C.CDS.13449) or ((smc03211)).
- H+ + L-Phenylalanine => CO2 + Phenethylamine in the cytosol. L-Phenylalanine carboxy-lyase (EC 4.1.1.28, 4.1.1.53), encoded by Annotated_BL225C.CDS.13690.
- Acetyl-CoA + Succinyl-CoA <=> CoA + 3-Oxoadipyl-CoA in the cytosol. Succinyl-CoA:acetyl-CoA C-acyltransferase (EC 2.3.1.-, 2.3.1.16, 2.3.1.174), encoded by Annotated_BL225C.CDS.13441.
- NAD + (3S)-3-Hydroxyadipyl-CoA <=> NADH + H+ + 3-Oxoadipyl-CoA in the cytosol. (S)-3-hydroxyacyl-CoA:NAD+ oxidoreductase (EC 1.1.1.157, 1.1.1.35), encoded by ((smc01638 or smc02227) and smc02227) or (((smc01638 or smc02227) and smc02227)).
- NAD + H2O + alpha-Tolualdehyde <=> NADH + H+ + PACT in the cytosol. Phenylacetaldehyde:NAD+ oxidoreductase (EC 1.2.1.39, 1.2.1.5), encoded by Annotated_BL225C.CDS.11791.

Genes: smc03885, smc02393, smc00710, Annotated_BL225C.CDS.11992, Annotated_BL225C.CDS.13690, Annotated_BL225C.CDS.13441, smc03211, Annotated_BL225C.CDS.13449, Annotated_BL225C.CDS.11791, smc01638, smc02227